oleandomycin activation/inactivation in an organism or community that the file does not name
Subsystem of HB (cumbof/muODE), a genome-scale metabolic model of an organism or community that the file does not name. It holds 3 reactions and 12 genes.

1. ATP phosphohydrolase (protein-secreting), EC 7.1.2.2
   H2O + ATP => Phosphate + H+ + ADP  (cytosol)
   Genes: DS996841_1_611 or DS996845_1_37 or DS996842_1_305 or DS996843_1_55

2. xenobiotic-transporting ATPase, EC 7.6.2.2
   H2O [cytosol] + ATP [cytosol] + Puromycin [cytosol] => Phosphate [cytosol] + H+ [cytosol] + ADP [cytosol] + Puromycin [extracellular space]
   Genes: DS996840_1_131 or DS996840_1_132 or DS996840_1_134 or DS996841_1_180 or DS996841_1_181 or DS996842_1_42 or DS996842_1_43 or DS996848_1_12

3. Clavulanate-exporting ATPase, EC 7.6.2.2
   H2O [cytosol] + ATP [cytosol] + Clavulanate [cytosol] => Phosphate [cytosol] + H+ [cytosol] + ADP [cytosol] + Clavulanate [extracellular space]
   Genes: DS996840_1_131 or DS996840_1_132 or DS996840_1_134 or DS996841_1_180 or DS996841_1_181 or DS996842_1_42 or DS996842_1_43 or DS996848_1_12